Glycerolipid metabolism in Mannheimia succiniciproducens (strain MBEL55E)
Subsystem of Path2Models BMID000000141499, a genome-scale metabolic model of Mannheimia succiniciproducens (strain MBEL55E). It holds 11 reactions and 18 genes.
The model assigns no subsystems; reactions are grouped by the KEGG pathway of their KEGG reaction, so a group may be only a fragment of its pathway. Arrows are two-way because the pipeline did not curate directions.

- H(+) + 3-phospho-D-glycerate + ADP <-> D-glycerate + ATP in the intracellular. ATP:(R)-glycerate 3-phosphotransferase (EC 2.7.1.31), encoded by MS0693.
- H2O + D-glyceraldehyde + NAD(+) <-> 2 H(+) + NADH(2-) + D-glycerate in the intracellular. D-Glyceraldehyde:NAD+ oxidoreductase (EC 1.2.1.3), encoded by MS2132.
- H(+) + NADH(2-) + glycerone <-> NAD(+) + alditol in the intracellular. glycerol:NAD+ 2-oxidoreductase (EC 1.1.1.1, 1.1.1.14, 1.1.1.287, 1.1.1.6, 1.1.99.22), no gene assigned.
- H(+) + sn-glycerol 3-phosphate(2-) + ADP <-> ATP + alditol in the intracellular. ATP:glycerol 3-phosphotransferase (EC 2.7.1.30), encoded by MS1988 or MetaCyc_GHGM_2042_MONOMER.
- H2O + sn-glycerol 3-phosphate(2-) <-> alditol + phosphate in the intracellular. sn-glycerol-3-phosphate phosphohydrolase (EC 3.1.3.21), encoded by MS1988.
- H(+) + ADP + glycerone phosphate <-> ATP + glycerone in the intracellular. ATP:glycerone phosphotransferase (EC 2.7.1.29), encoded by MS1606 or MS1607 or MetaCyc_GHGM_1653_MONOMER or MetaCyc_GHGM_1654_MONOMER.
- 3-[alpha-D-galactosyl-(1->6)-beta-D-galactosyl]-1,2-diacyl-sn-glycerol + H2O <-> D-galactopyranose + 1,2-diacyl-3-beta-D-galactosyl-sn-glycerol in the intracellular. Digalactosyl-diacylglycerol galactohydrolase (EC 3.2.1.22), encoded by MS1227.
- a 1,2-diacylglycerol-3-phosphate + CoA <-> 1-acyl-sn-glycerol 3-phosphate + acyl-CoA in the intracellular. acyl-CoA:1-acyl-sn-glycerol-3-phosphate 2-O-acyltransferase (EC 2.3.1.51), encoded by MS0510 or MetaCyc_GHGM_532_MONOMER.
- CoA + 1-acyl-sn-glycerol 3-phosphate <-> acyl-CoA + sn-glycerol 3-phosphate(2-) in the intracellular. acyl-CoA:sn-glycerol-3-phosphate 1-O-acyltransferase (EC 2.3.1.15), encoded by MS0745 or MS1823 or MS1870 or MetaCyc_GHGM_1877_MONOMER or MetaCyc_GHGM_1925_MONOMER or MetaCyc_GHGM_772_MONOMER.
- H(+) + a 1,2-diacylglycerol-3-phosphate + ADP <-> ATP + 1,2-diacyl-sn-glycerol in the intracellular. ATP:1,2-diacylglycerol 3-phosphotransferase (EC 2.7.1.107), encoded by MS0242.
- 1,2-diacyl-sn-glycerol + phosphate <-> a 1,2-diacylglycerol-3-phosphate + H2O in the intracellular. 1,2-diacyl-sn-glycerol 3-phosphate phosphohydrolase (EC 3.1.3.4, 3.1.3.81), encoded by MS0242.